filtered-Reactions.tbl (DriesClose/Validation-PaRMMoSaHN): sucrose degradation IV (sucrose phosphorylase)
Organism: an organism or community that the file does not name
9 reactions and 3 genes.

1. alpha-D-Glucose 1-phosphate 1,6-phosphomutase, EC 5.4.2.2, 2.7.5.1
   Glucose-1-phosphate ⇌ D-glucose-6-phosphate  (cytosol)
   Genes: HFBJIN_01245
   KEGG R08639; MetaNetX MNXR102548

2. D-glucose-6-phosphate aldose-ketose-isomerase, EC 5.3.1.9
   D-glucose-6-phosphate ⇌ D-fructose-6-phosphate  (cytosol)
   Genes: HFBJIN_01820
   KEGG R00771; MetaNetX MNXR106678

3. beta-D-Glucose 6-phosphate ketol-isomerase, EC 5.3.1.9
   beta-D-Glucose 6-phosphate ⇌ D-fructose-6-phosphate  (cytosol)
   Genes: HFBJIN_01820

4. alpha-D-Glucose 6-phosphate ketol-isomerase, EC 5.3.1.9
   D-glucose-6-phosphate ⇌ beta-D-Glucose 6-phosphate  (cytosol)
   Genes: HFBJIN_01820

5. alpha-D-glucose 1,6-phosphomutase, EC 5.4.2.2, 2.7.5.1
   Glucose-1-phosphate ⇌ beta-D-Glucose 6-phosphate  (cytosol)
   Genes: HFBJIN_01245

6. D-Ribose 1,5-phosphomutase, EC 5.4.2.7, 2.7.5.6
   Ribose 1-phosphate ⇌ ribose-5-phosphate  (cytosol)
   Genes: HFBJIN_01245 or HFBJIN_16230
   MetaNetX MNXR106810

7. alpha-D-Hexose 1-phosphate 1,6-phosphomutase, EC 5.4.2.2, 2.7.5.1
   alpha-D-Hexose 1-phosphate ⇌ alpha-D-Hexose 6-phosphate  (cytosol)
   Genes: HFBJIN_01245
   KEGG R03319; MetaNetX MNXR108091

8. D-Ribose 1,5-phosphomutase, EC 5.4.2.7, 2.7.5.6
   Ribose 1-phosphate ⇌ alpha-D-Ribose 5-phosphate  (cytosol)
   Genes: HFBJIN_01245 or HFBJIN_16230

9. alpha-D-Glucose 6-phosphate ketol-isomerase, EC 5.3.1.9
   6-O-phosphonato-alpha-D-glucopyranose ⇌ 6-O-phosphonato-beta-D-fructofuranose  (cytosol)
   Genes: HFBJIN_01820